Nicotinate and nicotinamide metabolism in Pseudomonas aeruginosa (strain LESB58)
Subsystem of Path2Models BMID000000141243, a genome-scale metabolic model of Pseudomonas aeruginosa (strain LESB58). It holds 27 reactions and 35 genes.
The model assigns no subsystems; reactions are grouped by the KEGG pathway of their KEGG reaction, so a group may be only a fragment of its pathway. Arrows are two-way because the pipeline did not curate directions.

1. L-aspartate:oxygen oxidoreductase (MNXR55085_i), EC 1.4.3.16
   H(+) + hydrogen peroxide + Iminoaspartate <=> dioxygen + L-aspartate(1-)  (intracellular)
   Genes: PLES_45821 or MetaCyc_GHJW_4641_MONOMER

2. L-aspartate:NADP+ oxidoreductase (deaminating) (MNXR60407_i), EC 1.4.1.21
   H(+) + H(+) + Iminoaspartate + NADPH <=> L-aspartate(1-) + NADP(+)  (intracellular)
   Genes: PLES_45821

3. L-aspartate:NAD+ oxidoreductase (deaminating) (MNXR55081_i), EC 1.4.1.21
   H(+) + H(+) + NADH(2-) + Iminoaspartate <=> L-aspartate(1-) + NAD(+)  (intracellular)
   Genes: PLES_45821

4. deamido-NAD+:ammonia ligase (AMP-forming) (MNXR3769_i), EC 6.3.1.5, 6.3.5.1
   H(+) + diphosphate(3-) + AMP + NAD(+) <=> NH4(+) + ATP + deamido-NAD(2-)  (intracellular)
   Genes: PLES_53061 or MetaCyc_GHJW_5393_MONOMER

5. Deamino-NAD+ nucleotidohydrolase (MNXR1659_i), EC 3.6.1.22, 3.6.1.9
   H2O + deamido-NAD(2-) <=> 2 H(+) + AMP + nicotinate beta-D-ribonucleotide  (intracellular)
   Genes: PLES_35041

6. Nicotinate-nucleotide:pyrophosphate phosphoribosyltransferase (carboxylating) (MNXR55770_i), EC 2.4.2.19
   2 H(+) + 5-phosphoribosyl diphosphate + quinolinate(2-) <=> diphosphate(3-) + CO(2) + nicotinate beta-D-ribonucleotide  (intracellular)
   Genes: PLES_49051 or MetaCyc_GHJW_4972_MONOMER

7. Nicotinate D-ribonucleotide phosphohydrolase (MNXR3870_i), EC 3.1.3.5
   nicotinate beta-D-ribonucleotide + H2O <=> beta-D-ribosylnicotinate + phosphate  (intracellular)
   Genes: PLES_14101

8. ATP:nicotinamide-nucleotide adenylyltransferase (MNXR3836_i), EC 2.7.7.1, 2.7.7.18
   H(+) + nicotinate beta-D-ribonucleotide + ATP <=> diphosphate(3-) + deamido-NAD(2-)  (intracellular)
   Genes: PLES_09701 or MetaCyc_GHJW_985_MONOMER

9. Deamido-NAD+:L-glutamine amido-ligase (AMP-forming) (MNXR33034_i), EC 6.3.1.5, 6.3.5.1
   H2O + ATP + deamido-NAD(2-) + L-glutamine zwitterion <=> H(+) + diphosphate(3-) + AMP + NAD(+) + L-glutamate  (intracellular)
   Genes: PLES_53061 or MetaCyc_GHJW_5393_MONOMER

10. NAD+ phosphohydrolase (MNXR3745_i), EC 3.6.1.22, 3.6.1.9, 6.5.1.2
   H2O + NAD(+) <=> 2 H(+) + AMP + beta-nicotinamide D-ribonucleotide  (intracellular)
   Genes: PLES_35041 or MetaCyc_GHJW_3547_MONOMER

11. ATP:nicotinamide-nucleotide adenylyltransferase (MNXR3827_i), EC 2.7.7.1, 2.7.7.18
   H(+) + ATP + beta-nicotinamide D-ribonucleotide <=> diphosphate(3-) + NAD(+)  (intracellular)
   Genes: PLES_09701

12. ATP:NAD+ 2'-phosphotransferase (MNXR3759_i), EC 2.7.1.23
   H(+) + NADP(+) + ADP <=> ATP + NAD(+)  (intracellular)
   Genes: PLES_19721 or PLES_01961 or PLES_01971 or PLES_20711 or MetaCyc_GHJW_2003_MONOMER or MetaCyc_GHJW_3805_MONOMER

13. NADPH:NAD+ oxidoreductase (MNXR3771_i), EC 1.6.1.1, 1.6.1.2
   NADPH + NAD(+) <=> NADH(2-) + NADP(+)  (intracellular)
   Genes: PLES_20711 or PLES_01961 or PLES_01971 or PLES_19721 or MetaCyc_GHJW_196_MONOMER or MetaCyc_GHJW_197_MONOMER or MetaCyc_GHJW_2102_MONOMER

14. 6-hydroxy-3-succinoylpyridine hydrolase (MNXR61159_i), EC 1.14.13.163, 3.7.1.-
   2 H(+) + 2 NADH(2-) + dioxygen + 4-(6-hydroxypyridin-3-yl)-4-oxobutanoate <=> 4-oxobutanoate + H2O + 2 NAD(+) + pyridine-2,5-diol  (intracellular)

15. 2,5-dihydroxypyridine:oxygen 5,6-oxidoreductase (MNXR4551_i), EC 1.13.11.9
   H(+) + N-formylmaleamate <=> dioxygen + pyridine-2,5-diol  (intracellular)

16. NADP+ 2'-phosphohydrolase (MNXR3767_i), EC 3.1.3.-
   H2O + NADP(+) <=> NAD(+) + phosphate  (intracellular)

17. NAD nucleosidase, mitochondrial (MNXR3760_i), EC 3.2.2.5, 3.2.2.6, 3.5.1.-
   H2O + NAD(+) <=> H(+) + nicotinamide + ADP-D-ribose  (intracellular)

18. Nicotinamide amidohydrolase (MNXR3835_i), EC 3.5.1.19
   H2O + nicotinamide <=> NH4(+) + nicotinate  (intracellular)
   Genes: PLES_53041 or MetaCyc_GHJW_778_MONOMER or MetaCyc_GHJW_4686_MONOMER or MetaCyc_GHJW_4779_MONOMER or MetaCyc_GHJW_4785_MONOMER or MetaCyc_GHJW_5391_MONOMER or MetaCyc_GHJW_5999_MONOMER

19. Nicotinate D-ribonucleotide:diphosphate phosphoribosyltransferase (MNXR55749_i), EC 2.4.2.11
   H(+) + nicotinate + 5-phosphoribosyl diphosphate <=> diphosphate(3-) + nicotinate beta-D-ribonucleotide  (intracellular)
   Genes: PLES_47551 or PLES_53051 or MetaCyc_GHJW_4820_MONOMER or MetaCyc_GHJW_5392_MONOMER

20. Nicotinamide-D-ribonucleotide amidohydrolase (MNXR3828_i), EC 3.5.1.42
   H2O + beta-nicotinamide D-ribonucleotide <=> NH4(+) + nicotinate beta-D-ribonucleotide  (intracellular)
   Genes: MetaCyc_GHJW_1435_MONOMER

21. maleamate amidohydrolase (MNXR3386_i), EC 3.5.1.107
   H2O + maleamate <=> maleate(2-) + NH4(+)  (intracellular)

22. Maleate cis-trans-isomerase (MNXR3385_i), EC 5.2.1.1
   fumarate(2-) <=> maleate(2-)  (intracellular)

23. N-ribosylnicotinamide ribohydrolase (MNXR56074_i), EC 3.2.2.1, 3.2.2.3
   H(+) + nicotinamide + beta-D-ribose <=> beta-nicotinamide D-riboside + H2O  (intracellular)
   Genes: PLES_01441

24. Nicotinamide ribonucleotide phosphohydrolase (MNXR15016_i), EC 3.1.3.5
   H2O + beta-nicotinamide D-ribonucleotide <=> beta-nicotinamide D-riboside + phosphate  (intracellular)
   Genes: PLES_14101

25. Nicotinamide D-ribonucleotide phosphoribohydrolase (MNXR55768_i), EC 3.2.2.14
   H2O + beta-nicotinamide D-ribonucleotide <=> H(+) + nicotinamide + D-ribose 5-phosphate  (intracellular)

26. glycerone phosphate:iminosuccinate alkyltransferase (cyclizing) (MNXR55871_i), EC 2.5.1.72
   Iminoaspartate + glycerone phosphate <=> 2 H2O + quinolinate(2-) + phosphate  (intracellular)
   Genes: PLES_43211 or MetaCyc_GHJW_4373_MONOMER

27. N-formylmaleamic acid amidohydrolase (MNXR3811_i), EC 3.5.1.106
   H2O + N-formylmaleamate <=> H(+) + formate + maleamate  (intracellular)

Genes: PLES_35041, PLES_45821, MetaCyc_GHJW_4641_MONOMER, PLES_43211, MetaCyc_GHJW_4373_MONOMER, PLES_49051, MetaCyc_GHJW_4972_MONOMER, PLES_14101, PLES_09701, MetaCyc_GHJW_985_MONOMER, PLES_53061, MetaCyc_GHJW_5393_MONOMER, PLES_47551, PLES_53051, MetaCyc_GHJW_4820_MONOMER, MetaCyc_GHJW_5392_MONOMER, PLES_53041, MetaCyc_GHJW_778_MONOMER, MetaCyc_GHJW_4686_MONOMER, MetaCyc_GHJW_4779_MONOMER, MetaCyc_GHJW_4785_MONOMER, MetaCyc_GHJW_5391_MONOMER, MetaCyc_GHJW_5999_MONOMER, MetaCyc_GHJW_3547_MONOMER, PLES_01441, PLES_19721, PLES_01961, PLES_01971, PLES_20711, MetaCyc_GHJW_2003_MONOMER, MetaCyc_GHJW_3805_MONOMER, MetaCyc_GHJW_196_MONOMER, MetaCyc_GHJW_197_MONOMER, MetaCyc_GHJW_2102_MONOMER, MetaCyc_GHJW_1435_MONOMER